One subsystem of 1031746.3 (emmamglass/PATHGENN), a genome-scale metabolic model of Campylobacter hyointestinalis subsp. hyointestinalis LMG 9260: 3 reactions and 2 genes.
The model file names no subsystems; reactions are grouped by the subsystem or pathway that their identifiers have in BiGG, VMH, KEGG or MetaCyc, so a group may be only a fragment of its pathway.
Gene identifiers with a prefix, such as chyo:CHH_0491, appear to be sequence matches in KEGG and can belong to other species.

1. D-Lysine:2-oxocarboxylate aminotransferase, EC 2.6.1.21
   D-Lysine + 2-Oxo acid <=> 2-Oxo-6-aminocaproate + D-Amino acid  (cytosol)
   Genes: chyo:CHH_0491

2. glutarate-semialdehyde:NAD+ oxidoreductase, EC 1.2.1.20
   5-Oxopentanoate + H2O + NAD <=> Glutarate + NADH + 2 H+  (cytosol)
   Genes: chyo:CHH_0795

3. rxn11598, EC 3.4.-.-
   N6,N6,N6-Trimethyl-L-lysine + 2 Protein <=> 2 H2O + Protein N6,N6,N6-trimethyl-L-lysine  (cytosol)

Subsystem: Lysine degradation